AGORA 1.03 Pediococcus pentosaceus ATCC 25745: Alanine and aspartate metabolism
Organism: Pediococcus pentosaceus ATCC 25745
9 reactions and 8 genes.

1. Alanine dehydrogenase (EC 1.4.1.1)
   L-alanine + H2O + NAD+ ⇌ H+ + NADH + Ammonium + pyruvate  (cytosol)
   Genes: g.647.peg.293

2. Alanine Racemase, EC 5.1.1.1
   L-alanine ⇌ D-alanine  (cytosol)
   Genes: 278197.10.peg.1368

3. D-alanine--D-alanine ligase (EC 6.3.2.4)
   2 D-alanine + ATP → ADP + D-Alanyl-D-alanine + H+ + phosphate  (cytosol)
   Genes: unknown gene

4. N-Acetyl-L-Aspartate Amidohydrolase, EC 3.5.1.14, 3.5.1.15
   N-acetyl-L-aspartate(2-) + H2O → acetate + L-aspartate(1-)  (cytosol)
   Genes: g.647.peg.69

5. Asparagine Synthase (Glutamine-Hydrolysing), EC 6.3.5.4
   L-aspartate(1-) + ATP + L-glutamine + H2O → AMP + L-asparagine + L-glutamate(1-) + H+ + Diphosphate  (cytosol)
   Genes: 278197.10.peg.585

6. L-Asparagine Amidohydrolase / Cyanoamino Acid Metabolism / Nitrogen Metabolism Ec:3.5.1.1 Ec:3.5.1.38
   L-asparagine + H2O → L-aspartate(1-) + Ammonium  (cytosol)
   Genes: 278197.10.peg.276

7. asparagine synthetase, EC 6.3.1.1, 6.3.5.4
   L-aspartate(1-) + ATP + Ammonium → AMP + L-asparagine + H+ + Diphosphate  (cytosol)
   Genes: 278197.10.peg.1293

8. L-aspartase, EC 4.3.1.1
   L-aspartate(1-) → Fumarate + Ammonium  (cytosol)
   Genes: 278197.10.peg.121

9. Aspartate Transaminase, EC 2.6.1.1
   2-Oxoglutarate + L-aspartate(1-) ⇌ L-glutamate(1-) + Oxaloacetate  (cytosol)
   Genes: 278197.10.peg.226